Model Exported from COBRA Toolbox (hongzhonglu/yeast_GEM_multi_omics_analysis): Transport [c, ce]
Organism: Saccharomyces cerevisiae S288C
32 reactions and 5 genes.

reaction | equation | compartment | EC | gene rule | PMID
ergosterol transport | ergosterol (s_0665) ⇌ ergosterol (s_0666) | cytoplasm | - | PDR11 [YIL013C] or AUS1 [YOR011W] | -
fecosterol transport | fecosterol (s_0699) ⇌ fecosterol (s_0700) | cytoplasm | - | PDR11 [YIL013C] or AUS1 [YOR011W] | -
(1->3)-beta-D-glucan transport | (1->3)-beta-D-glucan (s_0001) ⇌ (1->3)-beta-D-glucan (s_0002) | cytoplasm | - | - | -
zymosterol transport | zymosterol (s_1568) ⇌ zymosterol (s_1569) | cytoplasm | - | PDR11 [YIL013C] or AUS1 [YOR011W] | -
ATP transport, cytoplasm-cell envelope | ATP (s_0434) ⇌ ATP (s_2856) | cytoplasm | - | - | -
ADP transport, cytoplasm-cell envelope | ADP (s_0394) ⇌ ADP (s_3324) | cytoplasm | - | - | -
H+ transport, cytoplasm-cell envelope | H+ (s_0794) ⇌ H+ (s_0793) | cytoplasm | - | - | -
phosphate transport, cytoplasm-cell envelope | phosphate (s_1322) ⇌ phosphate (s_3536) | cytoplasm | - | PHO87 [YCR037C] or PHO90 [YJL198W] or PHO84 [YML123C] | -
palmitate transport, cell envelope-cytoplasm | palmitate (s_3463) ⇌ palmitate (s_1286) | cytoplasm | - | - | -
palmitoleate transport, cell envelope-cytoplasm | palmitoleate (s_3451) ⇌ palmitoleate (s_1293) | cytoplasm | - | - | -
stearate transport, cell envelope-cytoplasm | stearate (s_3464) ⇌ stearate (s_1449) | cytoplasm | - | - | -
oleate transport, cell envelope-cytoplasm | oleate (s_3459) ⇌ oleate (s_1260) | cytoplasm | - | - | -
icosanoyl-CoA transport, cell envelope-cytoplasm | icosanoyl-CoA (s_2861) ⇌ icosanoyl-CoA (s_2878) | cytoplasm | - | - | -
docosanoyl-CoA transport, cell envelope-cytoplasm | docosanoyl-CoA (s_2863) ⇌ docosanoyl-CoA (s_2880) | cytoplasm | - | - | -
tetracosanoyl-CoA transport, cell envelope-cytoplasm | tetracosanoyl-CoA (s_2865) ⇌ tetracosanoyl-CoA (s_1479) | cytoplasm | - | - | -
hexacosanoyl-CoA transport, cell envelope-cytoplasm | hexacosanoyl-CoA (s_2867) ⇌ hexacosanoyl-CoA (s_0816) | cytoplasm | - | - | -
1-phosphatidyl-1D-myo-inositol 4,5-bisphosphate (1-16:0, 2-16:1) transport, cell envelope-cytoplasm | 1-phosphatidyl-1D-myo-inositol 4,5-bisphosphate (1-16:0, 2-16:1) (s_3408) ⇌ 1-phosphatidyl-1D-myo-inositol 4,5-bisphosphate (1-16:0, 2-16:1) (s_3496) | cytoplasm | - | - | -
1-phosphatidyl-1D-myo-inositol 4,5-bisphosphate (1-16:1, 2-16:1) transport, cell envelope-cytoplasm | 1-phosphatidyl-1D-myo-inositol 4,5-bisphosphate (1-16:1, 2-16:1) (s_3409) ⇌ 1-phosphatidyl-1D-myo-inositol 4,5-bisphosphate (1-16:1, 2-16:1) (s_3499) | cytoplasm | - | - | -
1-phosphatidyl-1D-myo-inositol 4,5-bisphosphate (1-18:0, 2-16:1) transport, cell envelope-cytoplasm | 1-phosphatidyl-1D-myo-inositol 4,5-bisphosphate (1-18:0, 2-16:1) (s_3410) ⇌ 1-phosphatidyl-1D-myo-inositol 4,5-bisphosphate (1-18:0, 2-16:1) (s_3501) | cytoplasm | - | - | -
1-phosphatidyl-1D-myo-inositol 4,5-bisphosphate (1-18:1, 2-16:1) transport, cell envelope-cytoplasm | 1-phosphatidyl-1D-myo-inositol 4,5-bisphosphate (1-18:1, 2-16:1) (s_3411) ⇌ 1-phosphatidyl-1D-myo-inositol 4,5-bisphosphate (1-18:1, 2-16:1) (s_3503) | cytoplasm | - | - | -
1-phosphatidyl-1D-myo-inositol 4,5-bisphosphate (1-16:0, 2-18:1) transport, cell envelope-cytoplasm | 1-phosphatidyl-1D-myo-inositol 4,5-bisphosphate (1-16:0, 2-18:1) (s_3412) ⇌ 1-phosphatidyl-1D-myo-inositol 4,5-bisphosphate (1-16:0, 2-18:1) (s_3505) | cytoplasm | - | - | -
1-phosphatidyl-1D-myo-inositol 4,5-bisphosphate (1-16:1, 2-18:1) transport, cell envelope-cytoplasm | 1-phosphatidyl-1D-myo-inositol 4,5-bisphosphate (1-16:1, 2-18:1) (s_3413) ⇌ 1-phosphatidyl-1D-myo-inositol 4,5-bisphosphate (1-16:1, 2-18:1) (s_3507) | cytoplasm | - | - | -
1-phosphatidyl-1D-myo-inositol 4,5-bisphosphate (1-18:0, 2-18:1) transport, cell envelope-cytoplasm | 1-phosphatidyl-1D-myo-inositol 4,5-bisphosphate (1-18:0, 2-18:1) (s_3414) ⇌ 1-phosphatidyl-1D-myo-inositol 4,5-bisphosphate (1-18:0, 2-18:1) (s_3509) | cytoplasm | - | - | -
1-phosphatidyl-1D-myo-inositol 4,5-bisphosphate (1-18:1, 2-18:1) transport, cell envelope-cytoplasm | 1-phosphatidyl-1D-myo-inositol 4,5-bisphosphate (1-18:1, 2-18:1) (s_3415) ⇌ 1-phosphatidyl-1D-myo-inositol 4,5-bisphosphate (1-18:1, 2-18:1) (s_3511) | cytoplasm | - | - | -
1-phosphatidyl-1D-myo-inositol 4-phosphate (1-16:0, 2-16:1) transport, cell envelope-cytoplasm | 1-phosphatidyl-1D-myo-inositol 4-phosphate (1-16:0, 2-16:1) (s_3325) ⇌ 1-phosphatidyl-1D-myo-inositol 4-phosphate (1-16:0, 2-16:1) (s_3576) | cytoplasm | - | - | -
1-phosphatidyl-1D-myo-inositol 4-phosphate (1-16:1, 2-16:1) transport, cell envelope-cytoplasm | 1-phosphatidyl-1D-myo-inositol 4-phosphate (1-16:1, 2-16:1) (s_3327) ⇌ 1-phosphatidyl-1D-myo-inositol 4-phosphate (1-16:1, 2-16:1) (s_3577) | cytoplasm | - | - | -
1-phosphatidyl-1D-myo-inositol 4-phosphate (1-18:0, 2-16:1) transport, cell envelope-cytoplasm | 1-phosphatidyl-1D-myo-inositol 4-phosphate (1-18:0, 2-16:1) (s_3329) ⇌ 1-phosphatidyl-1D-myo-inositol 4-phosphate (1-18:0, 2-16:1) (s_3578) | cytoplasm | - | - | -
1-phosphatidyl-1D-myo-inositol 4-phosphate (1-18:1, 2-16:1) transport, cell envelope-cytoplasm | 1-phosphatidyl-1D-myo-inositol 4-phosphate (1-18:1, 2-16:1) (s_3331) ⇌ 1-phosphatidyl-1D-myo-inositol 4-phosphate (1-18:1, 2-16:1) (s_3579) | cytoplasm | - | - | -
1-phosphatidyl-1D-myo-inositol 4-phosphate (1-16:0, 2-18:1) transport, cell envelope-cytoplasm | 1-phosphatidyl-1D-myo-inositol 4-phosphate (1-16:0, 2-18:1) (s_3333) ⇌ 1-phosphatidyl-1D-myo-inositol 4-phosphate (1-16:0, 2-18:1) (s_3580) | cytoplasm | - | - | -
1-phosphatidyl-1D-myo-inositol 4-phosphate (1-16:1, 2-18:1) transport, cell envelope-cytoplasm | 1-phosphatidyl-1D-myo-inositol 4-phosphate (1-16:1, 2-18:1) (s_3335) ⇌ 1-phosphatidyl-1D-myo-inositol 4-phosphate (1-16:1, 2-18:1) (s_3581) | cytoplasm | - | - | -
1-phosphatidyl-1D-myo-inositol 4-phosphate (1-18:0, 2-18:1) transport, cell envelope-cytoplasm | 1-phosphatidyl-1D-myo-inositol 4-phosphate (1-18:0, 2-18:1) (s_3337) ⇌ 1-phosphatidyl-1D-myo-inositol 4-phosphate (1-18:0, 2-18:1) (s_3582) | cytoplasm | - | - | -
1-phosphatidyl-1D-myo-inositol 4-phosphate (1-18:1, 2-18:1) transport, cell envelope-cytoplasm | 1-phosphatidyl-1D-myo-inositol 4-phosphate (1-18:1, 2-18:1) (s_3339) ⇌ 1-phosphatidyl-1D-myo-inositol 4-phosphate (1-18:1, 2-18:1) (s_3583) | cytoplasm | - | - | -